A KEGG organism pathway
Organism: Dactylosporangium vinaceum NRRL B-16293 (Prokaryotes > Bacteria > Actinomycetota > Dactylosporangium)
Projected from a reference pathway through KEGG orthologs, so not all of it need apply to this organism.

[Reaction sequence 1 (genes listed for only part of it)]
(1) Sulfate => Adenylyl sulfate. ATP + Sulfate <=> Diphosphate + Adenylyl sulfate (R00529, EC 2.7.7.4). Catalysed by sulfate adenylyltransferase subunit 1: cysN (Dmats_04195); sulfate adenylyltransferase subunit 2: cysD (Dmats_04190).
(2) Adenylyl sulfate => 3'-Phosphoadenylyl sulfate. Reaction R00509. No gene is listed for this step.
(3) 3'-Phosphoadenylyl sulfate => Sulfite. Thioredoxin + 3'-Phosphoadenylyl sulfate <=> Thioredoxin disulfide + Sulfite + Adenosine 3',5'-bisphosphate (R02021, EC 1.8.4.8). Catalysed by phosphoadenosine phosphosulfate reductase: Dmats_05970.
(4) Sulfite => Hydrogen sulfide. Hydrogen sulfide + 3 NADP+ + 3 H2O <=> Sulfite + 3 NADPH + 3 H+ (R00858, EC 1.8.1.2). Catalysed by sulfite reductase (NADPH) flavoprotein alpha-component: Dmats_18510. Alternatively: Hydrogen sulfide + 6 Oxidized ferredoxin + 3 H2O <=> Sulfite + 6 Reduced ferredoxin + 6 H+ (R00859, EC 1.8.7.1). Catalysed by sulfite reductase (ferredoxin): Dmats_05960.

[Further reactions]
* Hydrogen sulfide => L-Cysteine. O-Acetyl-L-serine + Hydrogen sulfide <=> L-Cysteine + Acetate (R00897, EC 2.5.1.47). Catalysed by cysteine synthase: Dmats_32675.

[Other genes on the map]
* Dmats_34135: DoxX family membrane protein [K16937; EC 1.8.5.2]

This pathway is Sulfur cycle - Dactylosporangium vinaceum NRRL B-16293.
KEGG pathway dmat01320
Class: Pathway map
